KBase model GCF_000166055.1: Exchange and demand reactions
Organism: Rhodomicrobium vannielii ATCC 17100
80 reactions.

Boundary reactions, extracellular space, leaves the system: CO2; Gly-Gln; Deoxyuridine; Succinate; Vitamin B12r; ethanesulfonate; Fumarate; Gly-Tyr; Deoxycytidine; Gly-Phe; ala-L-asp-L; Isethionate; Gly-Cys; ala-L-glu-L; Gly-Leu; methanesulfonate; L-Aspartate; Nitrate; L-Isoleucine; Hg2+; gly-glu-L; Cytidine; Deoxyadenosine; met-L-ala-L; L-Lactate; gly-asn-L; ocdca; MOPS; Adenosine; Sulfoacetate; Deoxyinosine; Ala-His; Deoxyguanosine; hexanesulfonate; Palmitate; butanesulfonate; Uridine; Gly-Met; Taurine; Thymidine; L-Leucine; Cys-Gly; H2S2O3; ala-L-Thr-L; L-Malate; Ala-Gln; L-Cysteate; Cd2+; L-Valine; Cbl; L-alanylglycine; Inosine; Myristic acid; Ala-Leu; L-Glutamate; gly-asp-L; gly-pro-L; Vitamin B12; Pb.

Boundary reactions, extracellular space, both ways: Fe2+; Co2+; Zn2+; Mg; Mn2+; fe3; D-Glucose; NH3; Na+; Phosphate; Ca2+; Cl-; K+; O2; H+; H2O; Cu2+; Sulfate.

Boundary reactions, cytosol, leaves the system: glycogen(n-1); S-Adenosyl-4-methylthio-2-oxobutanoate; Biomass.